Energy Metabolism in an organism or community that the file does not name
Subsystem of B2M06 (sirno/niche_expansion_data), a genome-scale metabolic model of an organism or community that the file does not name. It holds 7 reactions and 9 genes.
The model file names no subsystems; reactions are grouped by the subsystem or pathway that their identifiers have in BiGG, VMH, KEGG or MetaCyc, so a group may be only a fragment of its pathway.

1. NAD:FAD oxidoreductase
   FADH2 + 2 NAD+ + Ferredoxin (reduced form 4:2) <=> FAD + 2 NADH + Ferredoxin (oxidized form 4:2)  (cytosol)
   Genes: SEED_fig_6666666_289159_peg_1717 or SEED_fig_6666666_289159_peg_1718

2. Cytochrome-c oxidase (2 protons translocated) periplasm, EC 1.9.3.1
   4 H+ [cytosol] + 0.5 O2 [cytosol] + 2 Ferrocytochrome C [cytosol] => H2O [cytosol] + 2 H+ [periplasm] + 2 Ferricytochrome c [cytosol]
   Genes: SEED_fig_6666666_289159_peg_1441 and SEED_fig_6666666_289159_peg_1779

3. Menaquinone cytochrome oxidoreductase (periplasmic) 3 proton translocated / 2e-
   H+ [cytosol] + Menaquinol 8 [cytosol] + 2 Ferricytochrome c [cytosol] => Menaquinone 8 [cytosol] + 3 H+ [periplasm] + 2 Ferrocytochrome C [cytosol]
   Genes: SEED_fig_6666666_289159_peg_1447 and SEED_fig_6666666_289159_peg_1448

4. Menaquinone:FAD oxidoreductase
   FADH2 + Menaquinone 8 => FAD + Menaquinol 8  (cytosol)
   Genes: SEED_fig_6666666_289159_peg_1717 or SEED_fig_6666666_289159_peg_318 or (SEED_fig_6666666_289159_peg_1717 and SEED_fig_6666666_289159_peg_318) or (SEED_fig_6666666_289159_peg_1718 and SEED_fig_6666666_289159_peg_318)

5. Periplasmic Cytochromes Intracellular cytochrome electron transfer (proton coupled, 1 H+ in)
   H+ [cytosol] + Ferricytochrome c [cytosol] + Periplasmic cytochromes c type - reduced [periplasm] => H+ [periplasm] + Ferrocytochrome C [cytosol] + Periplasmic cytochromes c type oxidized [periplasm]
   Genes: SEED_fig_6666666_289159_peg_358

6. Rubredoxin oxidoreductase
   NADH + 2 Rubredoxin oxidized => H+ + NAD+ + 2 Rubredoxin reduced  (cytosol)
   Genes: SEED_fig_6666666_289159_peg_2650

7. Rubredoxin oxygen reductase
   4 H+ + O2 + 4 Rubredoxin reduced => 2 H2O + 4 Rubredoxin oxidized  (cytosol)
   Genes: SEED_fig_6666666_289159_peg_2650